One subsystem of 93061.132 (emmamglass/PATHGENN), a genome-scale metabolic model of Staphylococcus aureus subsp. aureus NCTC 8325: 3 reactions and 4 genes.
The model file names no subsystems; reactions are grouped by the subsystem or pathway that their identifiers have in BiGG, VMH, KEGG or MetaCyc, so a group may be only a fragment of its pathway.
Gene identifiers with a prefix, such as sac:SACOL1790, appear to be sequence matches in KEGG and can belong to other species.

1. UDP-N-acetylmuramate:L-alanine ligase (ADP-forming), EC 6.3.2.8
   L-Alanine + UDP-MurNAc + ATP → UDP-N-acetylmuramoyl-L-alanine + ADP + Phosphate + H+  (cytosol)
   Genes: sac:SACOL1790 or metz:METMT2_0819

2. UDP-N-acetylmuramoyl-L-alanine:D-glutamate ligase(ADP-forming), EC 6.3.2.9
   UDP-N-acetylmuramoyl-L-alanine + ATP + D-Glutamate → UDP-N-acetylmuramoyl-L-alanyl-D-glutamate + ADP + Phosphate + H+  (cytosol)
   Genes: sau:SA1026

3. Glutamate Racemase, EC 5.1.1.3
   L-Glutamate ⇌ D-Glutamate  (cytosol)
   Genes: sau:SA0997

Genes: sac:SACOL1790, metz:METMT2_0819, sau:SA0997, sau:SA1026

Subsystem: D-Glutamine and D-glutamate metabolism